One subsystem of iCY1106 (ModelSEED/ModelSEEDDatabase), a genome-scale metabolic model of an organism or community that the file does not name: 14 reactions and 15 genes.

1. Acetyl-CoA carboxylase, EC 6.4.1.2
   adenosine 5'-triphosphate + acetyl coenzyme a + hydrogencarbonate <-> adenosine 5'-diphosphate + orthophosphate + malonyl-coa  (cytoplasm)
   Genes: MA-184-380

2. Methylmalonate-semialdehyde dehydrogenase, EC 1.2.1.27
   CoA + nad+ + H2O + (S)-Methylmalonate semialdehyde -> NADH + H+ + hydrogencarbonate + propionyl-coa  (mitochondrion)
   Genes: MA-153-351

3. lactoylglutathione lyase, EC 4.4.1.5
   (r)-s-lactoylglutathione <-> methylglyoxal + glutathione  (cytoplasm)
   Genes: MA-101-220

4. hydroxyacylglutathione hydrolase, EC 3.1.2.6
   H2O + (r)-s-lactoylglutathione -> H+ + glutathione + (r)-lactate  (cytoplasm)
   Genes: (MA-055-255) or (MA-213-29)

5. hydroxyacylglutathione hydrolase, EC 3.1.2.6
   H2O + (r)-s-lactoylglutathione -> H+ + (r)-lactate + glutathione  (mitochondrion)
   Genes: MA-213-29

6. D-lactate dehydrogenase, EC 1.1.1.28
   nad+ + (r)-lactate <-> pyruvate + NADH + H+  (mitochondrion)
   Genes: MA-213-573

7. glyoxylate reductase (NADP[c] +), EC 1.1.1.79
   H+ + NADPH + glyoxylate -> NADP+ + glycolate  (cytoplasm)
   Genes: MA-182-48

8. malate dehydrogenase (oxaloacetate-decarboxylating) (NADP[m] +), EC 1.1.1.40
   NADP+ + (s)-malate -> pyruvate + CO2 + NADPH  (mitochondrion)
   Genes: (MA-055-83) or (MA-213-443)

9. malate dehydrogenase (oxaloacetate-decarboxylating) (NADP[m] +), EC 1.1.1.40
   NADP+ + (s)-malate -> pyruvate + NADPH + CO2  (cytoplasm)

10. pyruvate, water dikinase, EC 2.7.9.2
   adenosine 5'-triphosphate + orthophosphate + pyruvate -> H+ + phosphoenolpyruvate + adenosine 5'-monophosphate + diphosphate  (cytoplasm)
   Genes: MA-090-252

11. Homocitrate synthase, EC 2.3.3.14
   H2O + acetyl coenzyme a + 2-oxoglutarate -> H+ + CoA + 2-hydroxybutane-1,2,4-tricarboxylate  (cytoplasm)
   Genes: MA-297-34

12. acetyl-CoA C-acetyltransferase, EC 2.3.1.9
   CoA + acetoacetyl coenzyme a <-> 2 acetyl coenzyme a  (peroxisome)
   Genes: MA-120-502

13. Malate synthase, EC 2.3.3.9
   acetyl coenzyme a + H2O + glyoxylate <-> CoA + H+ + (s)-malate  (peroxisome)
   Genes: (MA-270-70) or (MA-297-131)

14. acetyl-CoA C-acetyltransferase, EC 2.3.1.9
   CoA + acetoacetyl coenzyme a -> 2 acetyl coenzyme a  (mitochondrion)
   Genes: MA-153-356

Genes: MA-090-252, MA-184-380, MA-153-351, MA-101-220, MA-055-255, MA-213-29, MA-182-48, MA-055-83, MA-213-443, MA-270-70, MA-297-131, MA-297-34, MA-120-502, MA-213-573, MA-153-356

Subsystem: Carbohydrate Metabolism:Pyruvate metabolism